AGORA 1.03 Leuconostoc gelidum JB7: Citric acid cycle
Organism: Leuconostoc gelidum JB7
8 reactions and 7 genes.

1. ATP-Citrate Lyase, EC 2.3.3.8, 4.1.3.6
   ATP + Citrate + CoA -> Acetyl-CoA + ADP + Oxaloacetate + phosphate  (cytosol)
   Genes: g.25724.CDS.482

2. Oxaloacetate synthase, reversible
   Citrate + CoA + H+ <-> Acetyl-CoA + H2O + Oxaloacetate  (cytosol)
   Genes: g.25724.CDS.732

3. ITP oxaloacetate carboxy lyase adding ITP phosphoenolpyruvate forming, irreversible
   ITP(3-) + Oxaloacetate -> CO2 + IDP(3-) + Phosphoenolpyruvate  (cytosol)
   Genes: g.25724.CDS.727

4. Citrate Lyase, EC 4.1.3.6
   Citrate -> acetate + Oxaloacetate  (cytosol)
   Genes: g.25724.CDS.153 or g.25724.CDS.643 or g.25724.CDS.212

5. fumarate reductase
   Fumarate + Menaquinol 8 -> Menaquinone 8 + Succinate  (cytosol)

6. fumarate reductase, EC 1.3.99.1
   2-Demethylmenaquinol 8 + Fumarate -> 2-Demethylmenaquinone 8 + Succinate  (cytosol)

7. fumarate reductase
   Fumarate + Ubiquinol-8 -> Ubiquinone-8 + Succinate  (cytosol)

8. malic enzyme (NAD), EC 1.1.1.38, 1.1.1.39
   (S)-malate(2-) + NAD+ -> CO2 + NADH + pyruvate  (cytosol)
   Genes: g.25724.CDS.1246

Genes: g.25724.CDS.482, g.25724.CDS.153, g.25724.CDS.643, g.25724.CDS.212, g.25724.CDS.1246, g.25724.CDS.727, g.25724.CDS.732